Pathway: Microbial metabolism in diverse environments - Cephus cinctus (wheat stem sawfly)
KEGG pathway ccin01120
Organism: Cephus cinctus (wheat stem sawfly) (Eukaryotes > Animals > Insects > Hymenoptera)
The steps and any description are KEGG's general ones. This genome's genes are matched to them by orthology.
Class: Pathway map

Pentose phosphate pathway (Pentose phosphate cycle) (module M00004, complete in this genome)
Step 1: beta-D-Glucose 6-phosphate <=> D-Glucono-1,5-lactone 6-phosphate. beta-D-Glucose 6-phosphate + NADP+ <=> D-Glucono-1,5-lactone 6-phosphate + NADPH + H+ (R02736, EC 1.1.1.363, 1.1.1.49). Catalysed by glucose-6-phosphate 1-dehydrogenase: Zw (107267367). Alternatively: beta-D-Glucose 6-phosphate + NAD+ <=> D-Glucono-1,5-lactone 6-phosphate + NADH + H+ (R10907, EC 1.1.1.363). Catalysed by glucose-6-phosphate 1-dehydrogenase: Zw.
Step 2: D-Glucono-1,5-lactone 6-phosphate <=> 6-Phospho-D-gluconate. D-Glucono-1,5-lactone 6-phosphate + H2O <=> 6-Phospho-D-gluconate (R02035, EC 3.1.1.31). Catalysed by 6-phosphogluconolactonase: Pgls (107263390).
Step 3: 6-Phospho-D-gluconate <=> D-Ribulose 5-phosphate. 6-Phospho-D-gluconate + NADP+ <=> D-Ribulose 5-phosphate + CO2 + NADPH + H+ (R01528, EC 1.1.1.44). Catalysed by 6-phosphogluconate dehydrogenase: Pgd (107270069). Alternatively: 6-Phospho-D-gluconate + NAD+ <=> D-Ribulose 5-phosphate + CO2 + NADH + H+ (R10221, EC 1.1.1.343). Catalysed by 6-phosphogluconate dehydrogenase: Pgd.
Step 4: D-Ribulose 5-phosphate <=> D-Xylulose 5-phosphate (R01529, EC 5.1.3.1). Catalysed by ribulose-phosphate 3-epimerase: Rpe (107264537).
Step 5: From the product of step 3: D-Ribulose 5-phosphate <=> D-Ribose 5-phosphate. D-Ribose 5-phosphate <=> D-Ribulose 5-phosphate (R01056, EC 5.3.1.6). Catalysed by ribose 5-phosphate isomerase A: Rpi (107271463).
Step 6: D-Ribose 5-phosphate + D-Xylulose 5-phosphate <=> Sedoheptulose 7-phosphate + D-Glyceraldehyde 3-phosphate. Sedoheptulose 7-phosphate + D-Glyceraldehyde 3-phosphate <=> D-Ribose 5-phosphate + D-Xylulose 5-phosphate (R01641, EC 2.2.1.1). Catalysed by transketolase: 107269826.
Step 7: Sedoheptulose 7-phosphate + D-Glyceraldehyde 3-phosphate <=> D-Erythrose 4-phosphate + D-Fructose 6-phosphate (R08575, EC 2.2.1.2). Catalysed by transaldolase: Taldo (107274473).
Step 8: D-Erythrose 4-phosphate + D-Xylulose 5-phosphate <=> D-Fructose 6-phosphate + D-Glyceraldehyde 3-phosphate. D-Fructose 6-phosphate + D-Glyceraldehyde 3-phosphate <=> D-Erythrose 4-phosphate + D-Xylulose 5-phosphate (R01067, EC 2.2.1.1). Catalysed by transketolase: 107269826.
Step 9: D-Fructose 6-phosphate <=> alpha-D-Glucose 6-phosphate. alpha-D-Glucose 6-phosphate <=> D-Fructose 6-phosphate (R13199, EC 5.3.1.9). Catalysed by glucose-6-phosphate isomerase: Pgi (107270682).
Step 10: alpha-D-Glucose 6-phosphate <=> beta-D-Glucose 6-phosphate (R02739, EC 5.1.3.15, 5.3.1.9). Catalysed by glucose-6-phosphate 1-epimerase: 107267339; glucose-6-phosphate isomerase: Pgi.

Reductive pentose phosphate cycle (Calvin cycle) (module M00165, partly present)
Step 1: CO2 + D-Ribulose 1,5-bisphosphate <=> 3-Phospho-D-glycerate. Reaction R00024. No gene is listed for this step.
Step 2: 3-Phospho-D-glycerate <=> 3-Phospho-D-glyceroyl phosphate. ATP + 3-Phospho-D-glycerate <=> ADP + 3-Phospho-D-glyceroyl phosphate (R01512, EC 2.7.2.3). Catalysed by phosphoglycerate kinase: Pgk (107263576).
Step 3: 3-Phospho-D-glyceroyl phosphate <=> D-Glyceraldehyde 3-phosphate. D-Glyceraldehyde 3-phosphate + Orthophosphate + NAD+ <=> 3-Phospho-D-glyceroyl phosphate + NADH + H+ (R01061, EC 1.2.1.12). Catalysed by glyceraldehyde 3-phosphate dehydrogenase (phosphorylating): 107274491, 107274492.
Step 4: D-Glyceraldehyde 3-phosphate <=> Glycerone phosphate (R01015, EC 5.3.1.1). Catalysed by triosephosphate isomerase (TIM): Tpi (107270601).
Step 5: D-Glyceraldehyde 3-phosphate + Glycerone phosphate <=> D-Fructose 1,6-bisphosphate. D-Fructose 1,6-bisphosphate <=> Glycerone phosphate + D-Glyceraldehyde 3-phosphate (R01068, EC 4.1.2.13). Catalysed by fructose-bisphosphate aldolase, class I: Ald1 (107266804), 107266808.
Step 6: D-Fructose 1,6-bisphosphate <=> D-Fructose 6-phosphate. D-Fructose 1,6-bisphosphate + H2O <=> D-Fructose 6-phosphate + Orthophosphate (R00762, EC 3.1.3.11). Catalysed by fructose-1,6-bisphosphatase I: fbp (107264907).
Step 7: D-Fructose 6-phosphate + D-Glyceraldehyde 3-phosphate <=> D-Erythrose 4-phosphate + D-Xylulose 5-phosphate. Reaction R01067 (107269826), as in step 8 of module M00004.
Step 8: D-Erythrose 4-phosphate + Glycerone phosphate <=> Sedoheptulose 1,7-bisphosphate. Sedoheptulose 1,7-bisphosphate <=> Glycerone phosphate + D-Erythrose 4-phosphate (R01829, EC 4.1.2.13). Catalysed by fructose-bisphosphate aldolase, class I: Ald1, 107266808.
Step 9: From the product of step 7: D-Erythrose 4-phosphate + D-Fructose 6-phosphate <=> Sedoheptulose 7-phosphate + D-Glyceraldehyde 3-phosphate. Reaction R08575 (Taldo), as in step 7 of module M00004.
Step 10: From the product of step 8: Sedoheptulose 1,7-bisphosphate <=> Sedoheptulose 7-phosphate. Reaction R01845. No gene is listed for this step.
Step 11: Sedoheptulose 7-phosphate + D-Glyceraldehyde 3-phosphate <=> D-Ribose 5-phosphate + D-Xylulose 5-phosphate. Reaction R01641 (107269826), as in step 6 of module M00004.
Step 12: D-Ribose 5-phosphate <=> D-Ribulose 5-phosphate. Reaction R01056 (Rpi), as in step 5 of module M00004.
Step 13: From the product of step 11: D-Xylulose 5-phosphate <=> D-Ribulose 5-phosphate. Reaction R01529 (Rpe), as in step 4 of module M00004.
Step 14: D-Ribulose 5-phosphate <=> D-Ribulose 1,5-bisphosphate. Reaction R01523. No gene is listed for this step.

Further reactions
- Acetyl-CoA <=> Malonyl-CoA. ATP + Acetyl-CoA + HCO3- <=> ADP + Orthophosphate + Malonyl-CoA (R00742, EC 6.4.1.2). Catalysed by acetyl-CoA carboxylase / biotin carboxylase 1: ACC (107264756).
- 3-Hydroxypropionyl-CoA <=> Propenoyl-CoA. 3-Hydroxypropionyl-CoA <=> Propenoyl-CoA + H2O (R03045, EC 4.2.1.17). Catalysed by enoyl-CoA hydratase: Echs1 (107273840); enoyl-CoA hydratase / long-chain 3-hydroxyacyl-CoA dehydrogenase: Mtpalpha (107272281).
- Succinate <=> Fumarate. Quinone + Succinate <=> Hydroquinone + Fumarate (R02164, EC 1.3.5.1). Catalysed by succinate dehydrogenase (ubiquinone) flavoprotein subunit: 107267083, SdhA (107267091); succinate dehydrogenase (ubiquinone) iron-sulfur subunit: 107268770, SdhB (107269196); succinate dehydrogenase (ubiquinone) cytochrome b560 subunit: SdhC (107274939); succinate dehydrogenase (ubiquinone) membrane anchor subunit: SdhD (107274833).
- Fumarate <=> (S)-Malate. (S)-Malate <=> Fumarate + H2O (R01082, EC 4.2.1.2). Catalysed by fumarate hydratase, class II: 107264283.
- Crotonoyl-CoA <=> (S)-3-Hydroxybutanoyl-CoA. (S)-3-Hydroxybutanoyl-CoA <=> Crotonoyl-CoA + H2O (R03026, EC 4.2.1.17). Catalysed by enoyl-CoA hydratase: Echs1; enoyl-CoA hydratase / long-chain 3-hydroxyacyl-CoA dehydrogenase: Mtpalpha.
- Acetoacetyl-CoA <=> Acetyl-CoA. 2 Acetyl-CoA <=> CoA + Acetoacetyl-CoA (R00238, EC 2.3.1.9). Catalysed by acetyl-CoA C-acetyltransferase: Acat1 (107269948), Acat2 (107275205).
- Pyruvate <=> Oxaloacetate. ATP + Pyruvate + HCO3- <=> ADP + Orthophosphate + Oxaloacetate (R00344, EC 6.4.1.1). Catalysed by pyruvate carboxylase: PCB (107264335).
- Oxaloacetate <=> (S)-Malate. (S)-Malate + NAD+ <=> Oxaloacetate + NADH + H+ (R00342, EC 1.1.1.37). Catalysed by malate dehydrogenase: Mdh1 (107266027), 107272226; malate dehydrogenase: 107263210, Mdh2 (107266742), 107267596, 107275085.
- 2-Oxoglutarate <=> Isocitrate. Isocitrate + NADP+ <=> 2-Oxoglutarate + CO2 + NADPH + H+ (R00267, EC 1.1.1.42). Catalysed by isocitrate dehydrogenase: Idh (107273539).
- Isocitrate <=> cis-Aconitate. Isocitrate <=> cis-Aconitate + H2O (R01900, EC 4.2.1.3). Catalysed by aconitate hydratase: 107265666, 107269482.
- cis-Aconitate <=> Citrate. Citrate <=> cis-Aconitate + H2O (R01325, EC 4.2.1.3). Catalysed by aconitate hydratase: 107265666, 107269482.
- Citrate <=> Acetyl-CoA. ATP + Citrate + CoA <=> ADP + Orthophosphate + Acetyl-CoA + Oxaloacetate (R00352, EC 2.3.3.8). Catalysed by ATP citrate (pro-S)-lyase: ATPCL (107269339).
- Oxaloacetate + Acetyl-CoA <=> Citrate. Citrate + CoA <=> Acetyl-CoA + H2O + Oxaloacetate (R00351, EC 2.3.3.1). Catalysed by citrate synthase: 107266584, kdn (107270028).
- Isocitrate <=> Oxalosuccinate. Isocitrate + NADP+ <=> Oxalosuccinate + NADPH + H+ (R01899, EC 1.1.1.42). Catalysed by isocitrate dehydrogenase: Idh.
- Oxalosuccinate <=> 2-Oxoglutarate. Oxalosuccinate <=> 2-Oxoglutarate + CO2 (R00268, EC 1.1.1.42). Catalysed by isocitrate dehydrogenase: Idh.
- 2-Oxoglutarate <=> L-Glutamate. L-Glutamate + NADP+ + H2O <=> 2-Oxoglutarate + Ammonia + NADPH + H+ (R00248, EC 1.4.1.3). Catalysed by glutamate dehydrogenase (NAD(P)+): 107262715, 107262716.
- Glutaryl-CoA <=> Crotonoyl-CoA. Glutaryl-CoA + Electron-transferring flavoprotein <=> Crotonoyl-CoA + Reduced electron-transferring flavoprotein + CO2 (R02488, EC 1.3.8.6). Catalysed by glutaryl-CoA dehydrogenase: 107269550.
- L-2-Aminoadipate <=> 2-Oxoadipate. L-2-Aminoadipate + 2-Oxoglutarate <=> 2-Oxoadipate + L-Glutamate (R01939, EC 2.6.1.39). Catalysed by kynurenine/2-aminoadipate aminotransferase: 107273165, 107275177.
- Glycine <=> L-Serine. 5,10-Methylenetetrahydrofolate + Glycine + H2O <=> Tetrahydrofolate + L-Serine (R00945, EC 2.1.2.1). Catalysed by glycine hydroxymethyltransferase: Shmt (107264687).
- L-Serine <=> Hydroxypyruvate. L-Serine + Glyoxylate <=> Hydroxypyruvate + Glycine (R00588, EC 2.6.1.45). Catalysed by alanine-glyoxylate transaminase / serine-glyoxylate transaminase / serine-pyruvate transaminase: Agxt (107269243).
- Hydroxypyruvate <=> D-Glycerate. D-Glycerate + NAD+ <=> Hydroxypyruvate + NADH + H+ (R01388, EC 1.1.1.81). Catalysed by glyoxylate/hydroxypyruvate reductase: 107268840.
- D-Glycerate <=> 2-Phospho-D-glycerate. D-Glycerate + ATP <=> 2-Phospho-D-glycerate + ADP (R08572, EC 2.7.1.165). Catalysed by glycerate 2-kinase: 107268857, 107271985.
- 2-Phospho-D-glycerate <=> Phosphoenolpyruvate. 2-Phospho-D-glycerate <=> Phosphoenolpyruvate + H2O (R00658, EC 4.2.1.11). Catalysed by enolase 1/2/3: Eno (107266681), 107273407.
- 5-Carboxy-2-pentenoyl-CoA <=> (3S)-3-Hydroxyadipyl-CoA. 5-Carboxy-2-pentenoyl-CoA + H2O <=> (3S)-3-Hydroxyadipyl-CoA (R06942, EC 4.2.1.17). Catalysed by enoyl-CoA hydratase: Echs1; enoyl-CoA hydratase / long-chain 3-hydroxyacyl-CoA dehydrogenase: Mtpalpha.
- Oxaloacetate <=> L-Aspartate. L-Aspartate + 2-Oxoglutarate <=> Oxaloacetate + L-Glutamate (R00355, EC 2.6.1.1). Catalysed by aspartate aminotransferase, cytoplasmic: Got1 (107272050); aspartate aminotransferase, mitochondrial: Got2 (107274243).
- Pyruvate <=> L-Alanine. L-Alanine + 2-Oxoglutarate <=> Pyruvate + L-Glutamate (R00258, EC 2.6.1.2). Catalysed by alanine transaminase: 107267758.
- Acetate <=> Acetyl-CoA. ATP + Acetate + CoA <=> AMP + Diphosphate + Acetyl-CoA (R00235, EC 6.2.1.1). Catalysed by acetyl-CoA synthetase: AcCoAS (107273405).
- Formate + Tetrahydrofolate <=> 10-Formyltetrahydrofolate. Tetrahydrofolate + Formate + ATP <=> ADP + Orthophosphate + 10-Formyltetrahydrofolate (R00943, EC 6.3.4.3). Catalysed by methylenetetrahydrofolate dehydrogenase (NADP+) / methenyltetrahydrofolate cyclohydrolase / formyltetrahydrofolate synthetase: pug (107262872).
- 10-Formyltetrahydrofolate <=> 5,10-Methenyltetrahydrofolate. 5,10-Methenyltetrahydrofolate + H2O <=> 10-Formyltetrahydrofolate + H+ (R01655, EC 3.5.4.9). Catalysed by methylenetetrahydrofolate dehydrogenase (NADP+) / methenyltetrahydrofolate cyclohydrolase / formyltetrahydrofolate synthetase: pug.
- 5,10-Methenyltetrahydrofolate <=> 5,10-Methylenetetrahydrofolate. 5,10-Methylenetetrahydrofolate + NADP+ <=> 5,10-Methenyltetrahydrofolate + NADPH (R01220, EC 1.5.1.5). Catalysed by methylenetetrahydrofolate dehydrogenase (NADP+) / methenyltetrahydrofolate cyclohydrolase / formyltetrahydrofolate synthetase: pug.
- (2R)-3-Sulfolactate <=> 3-Sulfopyruvate. (2R)-3-Sulfolactate + NAD+ <=> 3-Sulfopyruvate + NADH + H+ (R07136, EC 1.1.1.37). Catalysed by malate dehydrogenase: Mdh1, 107272226; malate dehydrogenase: 107263210, Mdh2, 107267596, 107275085.
- 3-Oxopropanoate <=> Acetyl-CoA. 3-Oxopropanoate + CoA + NAD+ <=> Acetyl-CoA + CO2 + NADH + H+ (R00705, EC 1.2.1.18, 1.2.1.27). Catalysed by malonate-semialdehyde dehydrogenase (acetylating) / methylmalonate-semialdehyde dehydrogenase: 107264201.
- 3-Oxopropanoate <=> Acetyl-CoA. 3-Oxopropanoate + CoA + NADP+ <=> Acetyl-CoA + CO2 + NADPH + H+ (R00706, EC 1.2.1.18). Catalysed by malonate-semialdehyde dehydrogenase (acetylating) / methylmalonate-semialdehyde dehydrogenase: 107264201.
- D-Fructose 6-phosphate <=> D-Fructose 1,6-bisphosphate. ATP + D-Fructose 6-phosphate <=> ADP + D-Fructose 1,6-bisphosphate (R00756, EC 2.7.1.11). Catalysed by 6-phosphofructokinase 1: Pfk (107263982).
- (S)-Malate <=> Pyruvate + CO2. (S)-Malate + NADP+ <=> Pyruvate + CO2 + NADPH + H+ (R00216, EC 1.1.1.40). Catalysed by malate dehydrogenase (oxaloacetate-decarboxylating)(NADP+): 107271866.
- Sulfate <=> Adenylyl sulfate. ATP + Sulfate <=> Diphosphate + Adenylyl sulfate (R00529, EC 2.7.7.4). Catalysed by 3'-phosphoadenosine 5'-phosphosulfate synthase: 107271885, 107272860.
- Adenylyl sulfate <=> 3'-Phosphoadenylyl sulfate. ATP + Adenylyl sulfate <=> ADP + 3'-Phosphoadenylyl sulfate (R00509, EC 2.7.1.25). Catalysed by 3'-phosphoadenosine 5'-phosphosulfate synthase: 107271885, 107272860.
- Acetaldehyde <=> Acetate. Acetaldehyde + NAD+ + H2O <=> Acetate + NADH + H+ (R00710, EC 1.2.1.3). Catalysed by aldehyde dehydrogenase (NAD+): 107270206, Aldh (107270711); aldehyde dehydrogenase family 7 member A1: Aldh7A1 (107268765).
- Acetaldehyde <=> Acetate. Acetaldehyde + NADP+ + H2O <=> Acetate + NADPH + H+ (R00711, EC 1.2.1.5). Catalysed by aldehyde dehydrogenase (NAD(P)+): Aldh-III (107266495).
- Glycolate <=> Glyoxylate. Glycolate + NADP+ <=> Glyoxylate + NADPH + H+ (R00465, EC 1.1.1.79). Catalysed by glyoxylate/hydroxypyruvate reductase: 107268840.
- Glycolate <=> Glyoxylate. Glycolate + Oxygen <=> Glyoxylate + Hydrogen peroxide (R00475, EC 1.1.3.15). Catalysed by (S)-2-hydroxy-acid oxidase: Hao (107271084).
- 3-Hydroxypropanoate <=> 3-Oxopropanoate. 3-Hydroxypropanoate + NAD+ <=> 3-Oxopropanoate + NADH + H+ (R01608, EC 1.1.1.59). Catalysed by 3-hydroxyisobutyrate/3-hydroxypropionate dehydrogenase: 107273564.
- Succinate <=> Succinyl-CoA. ITP + Succinate + CoA <=> IDP + Orthophosphate + Succinyl-CoA (R00727, EC 6.2.1.4). Catalysed by succinyl-CoA synthetase alpha subunit: Scsalpha1 (107265065); succinyl-CoA synthetase beta subunit: ScsbetaG (107269903), ScsbetaA (107274790).
- Fumarate + Acetoacetate <=> 4-Fumarylacetoacetate. Acetoacetate + Fumarate <=> 4-Fumarylacetoacetate + H2O (R01364, EC 3.7.1.2). Catalysed by fumarylacetoacetase: Faa (107268393).
- Pyruvate <=> Phosphoenolpyruvate. ATP + Pyruvate <=> ADP + Phosphoenolpyruvate (R00200, EC 2.7.1.40). Catalysed by pyruvate kinase: 107265101, 107265411.
- Pyruvate <=> Acetyl-CoA. Pyruvate + CoA + NAD+ <=> Acetyl-CoA + CO2 + NADH + H+ (R00209, EC 1.2.1.104). Catalysed by pyruvate dehydrogenase E1 component subunit alpha: 107265154; pyruvate dehydrogenase E1 component subunit beta: Pdhb (107271181); dihydrolipoyl dehydrogenase: 107273817; pyruvate dehydrogenase E2 component (dihydrolipoyllysine-residue acetyltransferase): muc (107269294), 107270250.
- Succinate semialdehyde <=> Succinate. Succinate semialdehyde + NAD+ + H2O <=> Succinate + NADH + H+ (R00713, EC 1.2.1.24). Catalysed by succinate-semialdehyde dehydrogenase: Ssadh (107273960).
- Oxaloacetate <=> Phosphoenolpyruvate. GTP + Oxaloacetate <=> GDP + Phosphoenolpyruvate + CO2 (R00431, EC 4.1.1.32). Catalysed by phosphoenolpyruvate carboxykinase (GTP): 107264771.
- Oxaloacetate <=> Phosphoenolpyruvate. ITP + Oxaloacetate <=> IDP + Phosphoenolpyruvate + CO2 (R00726, EC 4.1.1.32). Catalysed by phosphoenolpyruvate carboxykinase (GTP): 107264771.
- L-Glutamate <=> L-Glutamine. 2 L-Glutamate + NAD+ <=> L-Glutamine + 2-Oxoglutarate + NADH + H+ (R00093, EC 1.4.1.14). Catalysed by glutamate synthase (NADH): 107270167.
- L-Glutamate <=> 2-Oxoglutarate. L-Glutamate + NAD+ + H2O <=> 2-Oxoglutarate + Ammonia + NADH + H+ (R00243, EC 1.4.1.3). Catalysed by glutamate dehydrogenase (NAD(P)+): 107262715, 107262716.
- 2-Oxoglutarate <=> Succinyl-CoA. 2-Oxoglutarate + CoA + NAD+ <=> Succinyl-CoA + CO2 + NADH + H+ (R08549, EC 1.2.1.105). Catalysed by 2-oxoglutarate dehydrogenase E1 component: 107264191, Nc73EF (107271883); dihydrolipoyl dehydrogenase: 107273817; 2-oxoglutarate dehydrogenase E2 component (dihydrolipoamide succinyltransferase): 107262794.
- L-Glutamate <=> 4-Aminobutanoate. L-Glutamate <=> 4-Aminobutanoate + CO2 (R00261, EC 4.1.1.15). Catalysed by glutamate decarboxylase: Gad1 (107268390).
- 4-Aminobutanoate <=> Succinate semialdehyde. 4-Aminobutanoate + 2-Oxoglutarate <=> Succinate semialdehyde + L-Glutamate (R01648, EC 2.6.1.19). Catalysed by 4-aminobutyrate aminotransferase / (S)-3-amino-2-methylpropionate transaminase: Gabat (107271531), 107271535.
- L-Glutamate <=> L-Glutamyl-tRNA(Glu). tRNA(Glu) + L-Glutamate + ATP <=> L-Glutamyl-tRNA(Glu) + Diphosphate + AMP (R05578, EC 6.1.1.17). Catalysed by glutamyl-tRNA synthetase: GluRS-m (107269545); bifunctional glutamyl/prolyl-tRNA synthetase: GluProRS (107263614).
- 5-Aminolevulinate <=> Porphobilinogen. 2 5-Aminolevulinate <=> Porphobilinogen + 2 H2O (R00036, EC 4.2.1.24). Catalysed by porphobilinogen synthase: Pbgs (107268463).
- Porphobilinogen <=> Hydroxymethylbilane. 4 Porphobilinogen + H2O <=> Hydroxymethylbilane + 4 Ammonia (R00084, EC 2.5.1.61). Catalysed by hydroxymethylbilane synthase: l(3)02640 (107274740).
- Hydroxymethylbilane <=> Uroporphyrinogen III. Hydroxymethylbilane <=> Uroporphyrinogen III + H2O (R03165, EC 4.2.1.75). Catalysed by uroporphyrinogen-III synthase: Uros1 (107266489).
- Isocitrate <=> 2-Oxoglutarate. Isocitrate + NAD+ <=> 2-Oxoglutarate + CO2 + NADH + H+ (R00709, EC 1.1.1.41). Catalysed by isocitrate dehydrogenase (NAD+): Idh3a (107265711), Idh3b (107268668), Idh3g (107270059).
- 3-Phospho-D-glycerate <=> 3-Phosphonooxypyruvate. 3-Phospho-D-glycerate + NAD+ <=> 3-Phosphonooxypyruvate + NADH + H+ (R01513, EC 1.1.1.95). Catalysed by D-3-phosphoglycerate dehydrogenase / 2-oxoglutarate reductase: 107270585.
- D-Ribose 5-phosphate <=> 5-Phospho-alpha-D-ribose 1-diphosphate. ATP + D-Ribose 5-phosphate <=> AMP + 5-Phospho-alpha-D-ribose 1-diphosphate (R01049, EC 2.7.6.1). Catalysed by ribose-phosphate pyrophosphokinase: Prps (107269214).
- L-2-Aminoadipate 6-semialdehyde <=> L-2-Aminoadipate. L-2-Aminoadipate 6-semialdehyde + NAD+ + H2O <=> L-2-Aminoadipate + NADH + H+ (R03102, EC 1.2.1.31). Catalysed by aldehyde dehydrogenase family 7 member A1: Aldh7A1.
- L-2-Aminoadipate 6-semialdehyde <=> L-2-Aminoadipate. L-2-Aminoadipate 6-semialdehyde + NADP+ + H2O <=> L-2-Aminoadipate + NADPH + H+ (R03103, EC 1.2.1.31). Catalysed by aldehyde dehydrogenase family 7 member A1: Aldh7A1.
- L-Serine <=> 5,10-Methylenetetrahydromethanopterin. L-Serine + 5,6,7,8-Tetrahydromethanopterin <=> 5,10-Methylenetetrahydromethanopterin + Glycine + H2O (R09099, EC 2.1.2.1). Catalysed by glycine hydroxymethyltransferase: Shmt.
- 2-Phospho-D-glycerate <=> 3-Phospho-D-glycerate (R01518, EC 5.4.2.11). Catalysed by 2,3-bisphosphoglycerate-dependent phosphoglycerate mutase: Pglym78 (107265472).
- alpha-D-Glucose 6-phosphate <=> beta-D-Fructose 6-phosphate (R02740, EC 5.3.1.9). Catalysed by glucose-6-phosphate isomerase: Pgi.
- Homogentisate <=> 4-Maleylacetoacetate. Homogentisate + Oxygen <=> 4-Maleylacetoacetate (R02519, EC 1.13.11.5). Catalysed by homogentisate 1,2-dioxygenase: hgo (107273900).
- 4-Maleylacetoacetate <=> 4-Fumarylacetoacetate (R03181, EC 5.2.1.2). Catalysed by maleylacetoacetate isomerase: 107265813.
- S-(Hydroxymethyl)glutathione <=> S-Formylglutathione. S-(Hydroxymethyl)glutathione + NAD+ <=> S-Formylglutathione + NADH + H+ (R06983, EC 1.1.1.284). Catalysed by S-(hydroxymethyl)glutathione dehydrogenase / alcohol dehydrogenase: Fdh (107265063).
- S-Formylglutathione <=> Formate. S-Formylglutathione + H2O <=> Formate + Glutathione (R00527, EC 3.1.2.12). Catalysed by S-formylglutathione hydrolase: 107274246.
- 5-Methyltetrahydrofolate <=> 5,10-Methylenetetrahydrofolate. 5-Methyltetrahydrofolate + NADP+ <=> 5,10-Methylenetetrahydrofolate + NADPH + H+ (R01224, EC 1.5.1.53). Catalysed by methylenetetrahydrofolate reductase (NADPH): 107270032.
- Xanthine <=> Urate. Xanthine + NAD+ + H2O <=> Urate + NADH + H+ (R02103, EC 1.17.1.4). Catalysed by xanthine dehydrogenase/oxidase: 107269143, ry (107270342).
- Urate <=> 5-Hydroxyisourate. Urate + Oxygen + H2O <=> 5-Hydroxyisourate + Hydrogen peroxide (R02106, EC 1.7.3.3). Catalysed by urate oxidase: 107266172.
- (S)-Allantoin <=> Allantoate. (S)-Allantoin + H2O <=> Allantoate (R02425, EC 3.5.2.5). Catalysed by allantoinase: 107271495.
- Allantoate <=> (S)-Ureidoglycolate + Urea. Allantoate + H2O <=> (S)-Ureidoglycolate + Urea (R02422, EC 3.5.3.4). Catalysed by allantoicase: 107263133.
- Ammonia <=> L-Glutamine. ATP + L-Glutamate + Ammonia <=> ADP + Orthophosphate + L-Glutamine (R00253, EC 6.3.1.2). Catalysed by glutamine synthetase: Gs2 (107266453).
- 1,3,7-Trimethyluric acid <=> 3,6,8-Trimethylallantoin. 1,3,7-Trimethyluric acid + Oxygen + 2 H2O <=> 3,6,8-Trimethylallantoin + CO2 + Hydrogen peroxide (R07981, EC 1.7.3.3). Catalysed by urate oxidase: 107266172.
- 3'-Phosphoadenylyl sulfate <=> Adenylyl sulfate. 3'-Phosphoadenylyl sulfate + H2O <=> Adenylyl sulfate + Orthophosphate (R00508, EC 3.1.3.7). Catalysed by 3'(2'), 5'-bisphosphate nucleotidase: 107274973; Golgi-resident PAP phosphatase: 107267078.
- Sulfite <=> Sulfate. Sulfite + Oxygen + H2O <=> Sulfate + Hydrogen peroxide (R00533, EC 1.8.3.1). Catalysed by sulfite oxidase: shop (107271445).
- Hydrogen sulfide <=> S-Sulfanylglutathione. Hydrogen sulfide + Glutathione + Quinone <=> S-Sulfanylglutathione + Hydroquinone (R11929, EC 1.8.5.8). Catalysed by eukaryotic sulfide quinone oxidoreductase: Sqor (107264972).
- S-Sulfanylglutathione <=> Sulfite. S-Sulfanylglutathione + Oxygen + H2O <=> Glutathione + Sulfite (R08678, EC 1.13.11.18). Catalysed by sulfur dioxygenase: 107264356, sprt (107267778).
- Methanethiol <=> Hydrogen sulfide. Methanethiol + Oxygen + H2O <=> Hydrogen sulfide + Formaldehyde + Hydrogen peroxide (R01851, EC 1.8.3.4). Catalysed by methanethiol oxidase: 107267900.
- D-Glucose 1-phosphate <=> UDP-glucose. UTP + D-Glucose 1-phosphate <=> Diphosphate + UDP-glucose (R00289, EC 2.7.7.9). Catalysed by UTP--glucose-1-phosphate uridylyltransferase: UGP (107269099).
- UDP-glucose <=> UDP-glucuronate. UDP-glucose + H2O + 2 NAD+ <=> UDP-glucuronate + 2 NADH + 2 H+ (R00286, EC 1.1.1.22). Catalysed by UDPglucose 6-dehydrogenase: sgl (107267577).
- O-Phospho-L-serine <=> L-Serine. O-Phospho-L-serine + H2O <=> L-Serine + Orthophosphate (R00582, EC 3.1.3.3). Catalysed by phosphoserine phosphatase: aay (107270299).
- Ethanol <=> Acetaldehyde. Ethanol + NADP+ <=> Acetaldehyde + NADPH + H+ (R00746, EC 1.1.1.2). Catalysed by alcohol dehydrogenase (NADP+): 107262960, 107262961, 107263536.
- Ethanol <=> Acetaldehyde. Ethanol + NAD+ <=> Acetaldehyde + NADH + H+ (R00754, EC 1.1.1.1). Catalysed by S-(hydroxymethyl)glutathione dehydrogenase / alcohol dehydrogenase: Fdh.
- D-Fructose <=> D-Fructose 1-phosphate. ATP + D-Fructose <=> ADP + D-Fructose 1-phosphate (R00866, EC 2.7.1.3). Catalysed by ketohexokinase: 107271343.
- D-Fructose 1-phosphate <=> Glycerone phosphate. D-Fructose 1-phosphate <=> Glycerone phosphate + D-Glyceraldehyde (R02568, EC 4.1.2.13). Catalysed by fructose-bisphosphate aldolase, class I: Ald1, 107266808.
- alpha-D-Glucose <=> beta-D-Glucose (R01602, EC 5.1.3.3). Catalysed by aldose 1-epimerase: 107263580, 107263872, 107274175.
- D-Glucono-1,5-lactone <=> D-Gluconic acid. D-Glucono-1,5-lactone + H2O <=> D-Gluconic acid (R01519, EC 3.1.1.17). Catalysed by gluconolactonase: 107270557.
- beta-D-Glucose <=> beta-D-Glucose 6-phosphate. ATP + beta-D-Glucose <=> ADP + beta-D-Glucose 6-phosphate (R01600, EC 2.7.1.1). Catalysed by hexokinase: Hex-A (107263084), 107265122.
- beta-D-Glucose <=> beta-D-Glucose 6-phosphate. beta-D-Glucose + ADP <=> beta-D-Glucose 6-phosphate + AMP (R09086, EC 2.7.1.147). Catalysed by ADP-dependent glucokinase: 107264328.
- alpha-D-Glucose <=> alpha-D-Glucose 6-phosphate. ATP + alpha-D-Glucose <=> ADP + alpha-D-Glucose 6-phosphate (R01786, EC 2.7.1.1). Catalysed by hexokinase: Hex-A, 107265122.
- alpha-D-Glucose <=> alpha-D-Glucose 6-phosphate. alpha-D-Glucose + ADP <=> alpha-D-Glucose 6-phosphate + AMP (R09085, EC 2.7.1.147). Catalysed by ADP-dependent glucokinase: 107264328.
- D-Glucose 1-phosphate <=> alpha-D-Glucose 6-phosphate (R00959, EC 5.4.2.2). Catalysed by phosphoglucomutase: Pgm1 (107268941); phosphoglucomutase / phosphopentomutase: Pgm2a (107263717).
- Butanoyl-CoA <=> Crotonoyl-CoA. Butanoyl-CoA + FAD <=> FADH2 + Crotonoyl-CoA (R01175, EC 1.3.8.1). Catalysed by butyryl-CoA dehydrogenase: Arc42 (107266651).
- Benzoyl phosphate <=> Benzoate. Benzoyl phosphate + H2O <=> Benzoate + Orthophosphate (R01421, EC 3.6.1.7). Catalysed by acylphosphatase: 107263735, 107274094.
- Pyridoxamine <=> Pyridoxal. Pyridoxamine + H2O + Oxygen <=> Pyridoxal + Ammonia + Hydrogen peroxide (R01710, EC 1.4.3.5). Catalysed by pyridoxamine 5'-phosphate oxidase: 107272426, 107272434.
- Pyridoxine <=> Pyridoxal. Pyridoxine + Oxygen <=> Pyridoxal + Hydrogen peroxide (R01711, EC 1.4.3.5). Catalysed by pyridoxamine 5'-phosphate oxidase: 107272426, 107272434.
- L-Threonine <=> Glycine. L-Threonine <=> Glycine + Acetaldehyde (R00751, EC 4.1.2.48). Catalysed by threonine aldolase: 107265592.
- (S)-Lactate <=> Pyruvate. (S)-Lactate + NAD+ <=> Pyruvate + NADH + H+ (R00703, EC 1.1.1.27). Catalysed by L-lactate dehydrogenase: 107269208, 107269215, 107269216, 107269286.
- epsilon-Caprolactone <=> 6-Hydroxyhexanoic acid. epsilon-Caprolactone + H2O <=> 6-Hydroxyhexanoic acid (R03751, EC 3.1.1.17). Catalysed by gluconolactonase: 107270557.
- 6-Hydroxyhexanoic acid <=> Adipate semialdehyde. 6-Hydroxyhexanoic acid + NADP+ <=> Adipate semialdehyde + NADPH + H+ (R05231, EC 1.1.1.2). Catalysed by alcohol dehydrogenase (NADP+): 107262960, 107262961, 107263536.
- 3-Hydroxy-3-(4-methylpent-3-en-1-yl)glutaryl-CoA <=> 7-Methyl-3-oxo-6-octenoyl-CoA. 3-Hydroxy-3-(4-methylpent-3-en-1-yl)glutaryl-CoA <=> 7-Methyl-3-oxo-6-octenoyl-CoA + Acetate (R08090, EC 4.1.3.4). Catalysed by hydroxymethylglutaryl-CoA lyase: Hmgcl (107271451).
- O-Phospho-L-serine <=> 3-Phosphonooxypyruvate. O-Phospho-L-serine + 2-Oxoglutarate <=> 3-Phosphonooxypyruvate + L-Glutamate (R04173, EC 2.6.1.52). Catalysed by phosphoserine aminotransferase: 107265205.
- Chloroacetaldehyde <=> Chloroacetic acid. Chloroacetaldehyde + NAD+ + H2O <=> Chloroacetic acid + NADH + H+ (R05286, EC 1.2.1.3). Catalysed by aldehyde dehydrogenase (NAD+): 107270206, Aldh.
- trans-3-Chloro-2-propene-1-ol <=> trans-3-Chloroallyl aldehyde. trans-3-Chloro-2-propene-1-ol + NAD+ <=> trans-3-Chloroallyl aldehyde + NADH + H+ (R05233, EC 1.1.1.1). Catalysed by S-(hydroxymethyl)glutathione dehydrogenase / alcohol dehydrogenase: Fdh.
- trans-3-Chloroallyl aldehyde <=> trans-3-Chloroacrylic acid. trans-3-Chloroallyl aldehyde + H2O <=> trans-3-Chloroacrylic acid + 2 H+ (R05237, EC 1.2.1.3). Catalysed by aldehyde dehydrogenase (NAD+): 107270206, Aldh.
- cis-3-Chloro-2-propene-1-ol <=> cis-3-Chloroallyl aldehyde. cis-3-Chloro-2-propene-1-ol + NAD+ <=> cis-3-Chloroallyl aldehyde + NADH + H+ (R05234, EC 1.1.1.1). Catalysed by S-(hydroxymethyl)glutathione dehydrogenase / alcohol dehydrogenase: Fdh.
- cis-3-Chloroallyl aldehyde <=> cis-3-Chloroacrylic acid. cis-3-Chloroallyl aldehyde + H2O <=> cis-3-Chloroacrylic acid + 2 H+ (R05238, EC 1.2.1.3). Catalysed by aldehyde dehydrogenase (NAD+): 107270206, Aldh.
- Phenylacetaldehyde <=> Phenylacetic acid. Phenylacetaldehyde + NAD+ + H2O <=> Phenylacetic acid + NADH + H+ (R02536, EC 1.2.1.5). Catalysed by aldehyde dehydrogenase (NAD(P)+): Aldh-III.
- Phenylacetaldehyde <=> Phenylacetic acid. Phenylacetaldehyde + NADP+ + H2O <=> Phenylacetic acid + NADPH + H+ (R02537, EC 1.2.1.5). Catalysed by aldehyde dehydrogenase (NAD(P)+): Aldh-III.
- 1-Hydroxymethylnaphthalene <=> 1-Naphthaldehyde. 1-Hydroxymethylnaphthalene + NAD+ <=> 1-Naphthaldehyde + NADH + H+ (R06917, EC 1.1.1.1). Catalysed by S-(hydroxymethyl)glutathione dehydrogenase / alcohol dehydrogenase: Fdh.
- (2-Naphthyl)methanol <=> 2-Naphthaldehyde. (2-Naphthyl)methanol + NAD+ <=> 2-Naphthaldehyde + NADH + H+ (R06927, EC 1.1.1.1). Catalysed by S-(hydroxymethyl)glutathione dehydrogenase / alcohol dehydrogenase: Fdh.
- L-Fuconate <=> 2-Dehydro-3-deoxy-L-fuconate. L-Fuconate <=> 2-Dehydro-3-deoxy-L-fuconate + H2O (R03688, EC 4.2.1.68). Catalysed by L-fuconate dehydratase: 107264368.

Other genes on the map
- Amacr (107272524): alpha-methylacyl-CoA racemase isoform X1 [K01796; EC 5.1.99.4]

Modules complete in this genome
- Pentose phosphate pathway (Pentose phosphate cycle) (M00004)
- Pentose phosphate pathway, oxidative phase, glucose-6P => ribulose-5P (M00006)
- Pentose phosphate pathway, non-oxidative phase, fructose-6P => ribose-5P (M00007)
